One subsystem of Lactobacillus mucosae strain WCC8 (Tjmoutinho/Lactobacillus), a genome-scale metabolic model of Limosilactobacillus mucosae: 4 reactions and 6 genes.
The model file names no subsystems; reactions are grouped by the subsystem or pathway that their identifiers have in BiGG, VMH, KEGG or MetaCyc, so a group may be only a fragment of its pathway.

- Palmitoyl-CoA + Retinol <=> CoA + Retinol palmitate in the cytosol. Palmitoyl-CoA:retinol O-acyltransferase (EC 2.3.1.76), encoded by 97478_._20_._peg_._543.
- Retinol + Acyl-CoA <=> CoA + H+ + Retinyl ester in the cytosol. Acyl-CoA:retinol O-acyltransferase (EC 2.3.1.76), encoded by 97478_._20_._peg_._543.
- NAD + Retinol <=> NADH + H+ + Retinal in the cytosol. Retinol:NAD+ oxidoreductase (EC 1.1.1.1, 1.1.1.105), encoded by 97478_._20_._peg_._1158 or 97478_._20_._peg_._1515 or 97478_._20_._peg_._347 or 97478_._20_._peg_._449 or 97478_._20_._peg_._844.
- Palmitoyl-CoA + 11-cis-Retinol <=> CoA + 11-cis-Retinyl palmitate in the cytosol. Palmitoyl-CoA:retinol O-acyltransferase (EC 2.3.1.76), encoded by 97478_._20_._peg_._543.

Genes: 97478_._20_._peg_._543, 97478_._20_._peg_._1158, 97478_._20_._peg_._1515, 97478_._20_._peg_._347, 97478_._20_._peg_._449, 97478_._20_._peg_._844

Subsystem: Retinol metabolism